One subsystem of Faecimonas_sp017886705_corn_gapFilled_adapted (ParkinsonLab/Chicken_microbiome), a genome-scale metabolic model of an organism or community that the file does not name: 5 reactions and 2 genes.

- H2O + NAD + Benzaldehyde ⇌ 2 H+ + NADH + Benzoate in the cytosol. Benzaldehyde:NAD+ oxidoreductase (EC 1.2.1.28), encoded by k141_131_7988_9412. KEGG R01419, R01486; MetaNetX MNXR96365.
- H2O + NAD + Gentisate aldehyde ⇌ 2 H+ + NADH + Gentisate in the cytosol. Gentisate aldehyde:NAD+ oxidoreductase (EC 1.2.1.29), encoded by k141_131_7937_9319. KEGG R02655; MetaNetX MNXR105348.
- H2O + NAD + 4-Hydroxyphenylacetaldehyde ⇌ 2 H+ + NADH + 4-Hydroxyphenylacetate in the cytosol. 4-Hydroxyphenylacetaldehyde:NAD+ oxidoreductase (EC 1.2.1.53), encoded by k141_131_7937_9319. MetaNetX MNXR95004.
- H2O + NAD + Protocatechuatealdehyde ⇌ 2 H+ + NADH + Homoprotocatechuate in the cytosol. 3,4-Dihydroxyphenylacetaldehyde:NAD+ oxidoreductase (EC 1.2.1.29), encoded by k141_131_7937_9319. KEGG R03300; MetaNetX MNXR94831.
- H2O + NAD + Cuminaldehyde ⇌ 2 H+ + NADH + p-Cumate in the cytosol. p-cumic aldehyde:NAD+ oxidoreductase (EC 1.2.1.29), encoded by k141_131_7937_9319. KEGG R05235; MetaNetX MNXR109411.

Subsystem: p-cymene degradation to p-cumate